Pathway: Methane metabolism - Weissella tructae W-1
KEGG pathway wtr00680
Organism: Weissella tructae W-1 (Prokaryotes > Bacteria > Bacilli > Weissella)
The steps and any description are KEGG's general ones. This genome's genes are matched to them by orthology.
Only part of this genome's gene assignments is listed here.
Class: Metabolism > Energy metabolism

Reactions
* Glycine => L-Serine. 5,10-Methylenetetrahydrofolate + Glycine + H2O <=> Tetrahydrofolate + L-Serine (R00945, EC 2.1.2.1). Catalysed by glycine hydroxymethyltransferase: KHQ32_06340.
* 2-Phospho-D-glycerate <=> Phosphoenolpyruvate. 2-Phospho-D-glycerate <=> Phosphoenolpyruvate + H2O (R00658, EC 4.2.1.11). Catalysed by enolase 1/2/3: eno (KHQ32_01105).
* Acetate <=> Acetyl phosphate. ATP + Acetate <=> ADP + Acetyl phosphate (R00315, EC 2.7.2.1). Catalysed by acetate kinase: KHQ32_03795.
* Acetyl phosphate <=> Acetyl-CoA. Acetyl-CoA + Orthophosphate <=> CoA + Acetyl phosphate (R00230, EC 2.3.1.8). Catalysed by phosphate acetyltransferase: pta (KHQ32_01140).
* Glycerone phosphate <=> D-Fructose 1,6-bisphosphate. D-Fructose 1,6-bisphosphate <=> Glycerone phosphate + D-Glyceraldehyde 3-phosphate (R01068, EC 4.1.2.13). Catalysed by fructose-bisphosphate aldolase, class II: fba (KHQ32_02140).
* L-Serine => 5,10-Methylenetetrahydromethanopterin. L-Serine + 5,6,7,8-Tetrahydromethanopterin <=> 5,10-Methylenetetrahydromethanopterin + Glycine + H2O (R09099, EC 2.1.2.1). Catalysed by glycine hydroxymethyltransferase: KHQ32_06340.
* 2-Phospho-D-glycerate <=> 3-Phospho-D-glycerate (R01518, EC 5.4.2.11). Catalysed by 2,3-bisphosphoglycerate-dependent phosphoglycerate mutase: gpmA (KHQ32_00570).
